Pathway: Benzoate degradation - Helicobacter pylori 51
KEGG pathway hpd00362
Organism: Helicobacter pylori 51 (Prokaryotes > Bacteria > Campylobacterota > Helicobacter)
Projected from a reference pathway through KEGG orthologs, so not all of it need apply to this organism.
Class: Metabolism > Xenobiotics biodegradation and metabolism

Reactions
2-Hydroxymuconate <=> gamma-Oxalocrotonate (R03966, EC 5.3.2.6). Catalysed by 4-oxalocrotonate tautomerase: dmpI (KHP_0862).
Acetoacetyl-CoA => Acetyl-CoA. 2 Acetyl-CoA <=> CoA + Acetoacetyl-CoA (R00238, EC 2.3.1.9). Catalysed by acetyl-CoA C-acetyltransferase: fadA (KHP_0632).
